AGORA2 Klebsiella pneumoniae UHKPC22: Transport, periplasmatic (part 2 of 3)
Organism: Klebsiella pneumoniae UHKPC22
492 reactions.
Reactions are grouped by the subsystem they have in other AGORA2 strains.

reaction | equation | compartment | EC | gene rule | PMID
formaldehyde diffusion extracellular to periplasm | formaldehyde [extracellular] ⇌ formaldehyde [periplasm] | several | - | - | -
Free Diffusion, periplasmatic | formaldehyde [periplasm] ⇌ formaldehyde [cytoplasm] | several | - | - | -
5-Fluorocytosine diffusion extracellular to periplasm | 5-Fluorocytosine [extracellular] ⇌ 5-Fluorocytosine [periplasm] | several | - | - | -
5-fluorocytosine transport via Faciliated Diffusion, periplasmatic | 5-Fluorocytosine [periplasm] ⇌ 5-Fluorocytosine [cytoplasm] | several | - | - | -
Fe2+ diffusion extracellular to periplasm | Fe2+ [extracellular] ⇌ Fe2+ [periplasm] | several | - | - | -
iron (II) transport via ABC system, periplasmatic | ATP [cytoplasm] + Fe2+ [periplasm] + Water [cytoplasm] → ADP [cytoplasm] + Fe2+ [cytoplasm] + proton [cytoplasm] + hydrogenphosphate [cytoplasm] | several | - | - | -
Fe3+ diffusion extracellular to periplasm | Fe3+ [extracellular] ⇌ Fe3+ [periplasm] | several | - | - | -
iron (III) transport via ABC system, periplasmatic | ATP [cytoplasm] + Fe3+ [periplasm] + Water [cytoplasm] → ADP [cytoplasm] + Fe3+ [cytoplasm] + proton [cytoplasm] + hydrogenphosphate [cytoplasm] | several | 3.6.3.30 | - | -
iron III transport, periplasmatic | Fe3+ [periplasm] → Fe3+ [cytoplasm] | several | - | - | -
Ferrichrome diffusion extracellular to periplasm | Ferrichrome [extracellular] ⇌ Ferrichrome [periplasm] | several | - | - | -
Ferrichrome transport via ABC module, periplasmatic | ATP [cytoplasm] + Ferrichrome [periplasm] + Water [cytoplasm] → ADP [cytoplasm] + Ferrichrome [cytoplasm] + proton [cytoplasm] + hydrogenphosphate [cytoplasm] | several | 3.6.3.34 | - | -
Formate diffusion extracellular to periplasm | Formate [extracellular] ⇌ Formate [periplasm] | several | - | - | -
formate transport in via proton symport, periplasmatic | Formate [periplasm] + proton [periplasm] ⇌ Formate [cytoplasm] + proton [cytoplasm] | several | - | - | -
D-Fructose diffusion extracellular to periplasm | D-Fructose [extracellular] ⇌ D-Fructose [periplasm] | several | - | - | -
D-fructose transport via PEP:Pyr PTS, periplasmatic | D-Fructose [periplasm] + Phosphoenolpyruvate [cytoplasm] → D-Fructose 1-phosphate [cytoplasm] + Pyruvate [cytoplasm] | several | - | - | -
Transport of D-Fructose via Uniport, periplasmatic | D-Fructose [periplasm] ⇌ D-Fructose [cytoplasm] | several | - | - | -
L-Fucose 1-phosphate diffusion extracellular to periplasm | L-Fucose 1-phosphate [extracellular] ⇌ L-Fucose 1-phosphate [periplasm] | several | - | - | -
Fucose 1-phosphate transport via phosphate antiport, periplasmatic | L-Fucose 1-phosphate [periplasm] + 2 hydrogenphosphate [cytoplasm] ⇌ L-Fucose 1-phosphate [cytoplasm] + 2 hydrogenphosphate [periplasm] | several | - | - | -
L-fucose diffusion extracellular to periplasm | L-fucose [extracellular] ⇌ L-fucose [periplasm] | several | - | - | -
L-fucose transport via proton symport (2 per proton), periplasmatic | 2 L-fucose [periplasm] + proton [periplasm] ⇌ 2 L-fucose [cytoplasm] + proton [cytoplasm] | several | - | - | -
Fumarate diffusion extracellular to periplasm | Fumarate [extracellular] ⇌ Fumarate [periplasm] | several | - | - | -
Fumarate transport via proton symport (2 H), periplasmatic | Fumarate [periplasm] + 2 proton [periplasm] → Fumarate [cytoplasm] + 2 proton [cytoplasm] | several | - | - | -
Fumarate transport via diffusion, periplasmatic | Fumarate [cytoplasm] ⇌ Fumarate [periplasm] | several | - | - | -
D-Glucose 6-phosphate diffusion extracellular to periplasm | D-Glucose 6-phosphate [extracellular] ⇌ D-Glucose 6-phosphate [periplasm] | several | - | - | -
Glucose-6-phosphate transport via phosphate antiport, periplasmatic | D-Glucose 6-phosphate [periplasm] + 2 hydrogenphosphate [cytoplasm] → D-Glucose 6-phosphate [cytoplasm] + 2 hydrogenphosphate [periplasm] | several | - | - | -
D-Galactonate diffusion extracellular to periplasm | D-Galactonate [extracellular] ⇌ D-Galactonate [periplasm] | several | - | - | -
D-galactonate transport via proton symport, reversible, periplasmatic | D-Galactonate [periplasm] + proton [periplasm] ⇌ D-Galactonate [cytoplasm] + proton [cytoplasm] | several | - | - | -
D-Galactarate diffusion extracellular to periplasm | D-Galactarate [extracellular] ⇌ D-Galactarate [periplasm] | several | - | - | -
galactarate transport in via proton symport, periplasmatic | D-Galactarate [periplasm] + proton [periplasm] ⇌ D-Galactarate [cytoplasm] + proton [cytoplasm] | several | - | - | -
galactitol diffusion extracellular to periplasm | galactitol [extracellular] ⇌ galactitol [periplasm] | several | - | - | -
Galactitol transport via PEP:Pyr PTS, periplasmatic | galactitol [periplasm] + Phosphoenolpyruvate [cytoplasm] → Galactitol 1-phosphate [cytoplasm] + Pyruvate [cytoplasm] | several | - | - | -
galacturonate transport in via proton symport, periplasmatic | D-Galacturonate [cytoplasm] + proton [cytoplasm] ⇌ D-Galacturonate [periplasm] + proton [periplasm] | several | - | - | -
D-Galacturonate diffusion extracellular to periplasm | D-Galacturonate [extracellular] ⇌ D-Galacturonate [periplasm] | several | - | - | -
D-Galactose diffusion extracellular to periplasm | D-Galactose [extracellular] ⇌ D-Galactose [periplasm] | several | - | - | -
D-galactose transport via ABC system, periplasmatic | ATP [cytoplasm] + D-Galactose [periplasm] + Water [cytoplasm] → ADP [cytoplasm] + D-Galactose [cytoplasm] + proton [cytoplasm] + hydrogenphosphate [cytoplasm] | several | 3.6.3.17 | - | -
Galactose Transport (Uniport), periplasmatic | D-Galactose [periplasm] ⇌ D-Galactose [cytoplasm] | several | - | - | -
D-Galactose Transport via Proton Symport, periplasmatic | D-Galactose [periplasm] + 2 proton [periplasm] → D-Galactose [cytoplasm] + 2 proton [cytoplasm] | several | - | - | -
D-Glucosamine diffusion extracellular to periplasm | D-Glucosamine [extracellular] ⇌ D-Glucosamine [periplasm] | several | - | - | -
D-glucosamine transport via PEP:Pyr PTS, periplasmatic | D-Glucosamine [periplasm] + Phosphoenolpyruvate [cytoplasm] → D-Glucosamine 6-phosphate [cytoplasm] + Pyruvate [cytoplasm] | several | - | - | -
Glycocholate diffusion extracellular to periplasm | glycocholate [extracellular] ⇌ glycocholate [periplasm] | several | - | - | -
D-gluconate diffusion extracellular to periplasm | D-gluconate [extracellular] ⇌ D-gluconate [periplasm] | several | - | - | -
D-gluconate transport via proton symport, reversible, periplasmatic | D-gluconate [periplasm] + proton [periplasm] ⇌ D-gluconate [cytoplasm] + proton [cytoplasm] | several | - | - | -
D-glucarate(2-) diffusion extracellular to periplasm | D-glucarate(2-) [extracellular] ⇌ D-glucarate(2-) [periplasm] | several | - | - | -
glucarate transport in via proton symport, periplasmatic | D-glucarate(2-) [periplasm] + proton [periplasm] ⇌ D-glucarate(2-) [cytoplasm] + proton [cytoplasm] | several | - | - | -
D-glucuronate diffusion extracellular to periplasm | D-glucuronate [extracellular] ⇌ D-glucuronate [periplasm] | several | - | - | -
glucuronate transport in via proton symport, periplasmatic | D-glucuronate [periplasm] + proton [periplasm] ⇌ D-glucuronate [cytoplasm] + proton [cytoplasm] | several | - | - | -
D-glucose diffusion extracellular to periplasm | D-glucose [extracellular] ⇌ D-glucose [periplasm] | several | - | - | -
D-glucose transport via ABC system, periplasmatic | ATP [cytoplasm] + D-glucose [periplasm] + Water [cytoplasm] → ADP [cytoplasm] + D-glucose [cytoplasm] + proton [cytoplasm] + hydrogenphosphate [cytoplasm] | several | 3.6.3.17 | - | -
D-glucose transport via PEP:Pyr PTS, periplasmatic | D-glucose [periplasm] + Phosphoenolpyruvate [cytoplasm] → D-Glucose 6-phosphate [cytoplasm] + Pyruvate [cytoplasm] | several | - | - | -
D-glucose transport in via proton symport, periplasmatic | D-glucose [periplasm] + proton [periplasm] → D-glucose [cytoplasm] + proton [cytoplasm] | several | - | - | -
L-glutamine diffusion extracellular to periplasm | L-glutamine [extracellular] ⇌ L-glutamine [periplasm] | several | - | - | -
L-glutamine transport via ABC system, periplasmatic | ATP [cytoplasm] + L-glutamine [periplasm] + Water [cytoplasm] → ADP [cytoplasm] + L-glutamine [cytoplasm] + proton [cytoplasm] + hydrogenphosphate [cytoplasm] | several | 3.6.3.21 | - | -
L-glutamate diffusion extracellular to periplasm | L-glutamate [extracellular] ⇌ L-glutamate [periplasm] | several | - | - | -
L-glutamate transport via ABC system, periplasmatic | ATP [cytoplasm] + L-glutamate [periplasm] + Water [cytoplasm] → ADP [cytoplasm] + L-glutamate [cytoplasm] + proton [cytoplasm] + hydrogenphosphate [cytoplasm] | several | 3.6.3.21 | - | -
L-glutamate transport via proton symport, reversible, periplasmatic | L-glutamate [periplasm] + proton [periplasm] ⇌ L-glutamate [cytoplasm] + proton [cytoplasm] | several | - | - | -
Major Facilitator (Mfs) Tcdb:2.A.18.6.3, periplasmatic | L-glutamate [periplasm] + Sodium [periplasm] → L-glutamate [cytoplasm] + Sodium [cytoplasm] | several | - | - | -
Glycyl-L-asparagine diffusion extracellular to periplasm | Glycyl-L-asparagine [extracellular] ⇌ Glycyl-L-asparagine [periplasm] | several | - | - | -
Glycyl-L-asparagine transport via ABC system, periplasmatic | ATP [cytoplasm] + Glycyl-L-asparagine [periplasm] + Water [cytoplasm] → ADP [cytoplasm] + Glycyl-L-asparagine [cytoplasm] + proton [cytoplasm] + hydrogenphosphate [cytoplasm] | several | - | - | -
Glycyl-L-aspartate diffusion extracellular to periplasm | Glycyl-L-aspartate [extracellular] ⇌ Glycyl-L-aspartate [periplasm] | several | - | - | -
Glycyl-L-aspartate transport via ABC system, periplasmatic | ATP [cytoplasm] + Glycyl-L-aspartate [periplasm] + Water [cytoplasm] → ADP [cytoplasm] + Glycyl-L-aspartate [cytoplasm] + proton [cytoplasm] + hydrogenphosphate [cytoplasm] | several | - | - | -
glycine betaine diffusion extracellular to periplasm | glycine betaine [extracellular] ⇌ glycine betaine [periplasm] | several | - | - | -
Glycine betaine transport via ABC system, periplasmatic | ATP [cytoplasm] + glycine betaine [periplasm] + Water [cytoplasm] → ADP [cytoplasm] + glycine betaine [cytoplasm] + proton [cytoplasm] + hydrogenphosphate [cytoplasm] | several | - | - | -
Glycine betaine transport via proton symport, reversible, periplasmatic | glycine betaine [periplasm] + proton [periplasm] ⇌ glycine betaine [cytoplasm] + proton [cytoplasm] | several | - | - | -
Glycerol 3-phosphate diffusion extracellular to periplasm | Glycerol 3-phosphate [extracellular] ⇌ Glycerol 3-phosphate [periplasm] | several | - | - | -
sn-Glycerol 3-phosphate transport via ABC system, periplasmatic | ATP [cytoplasm] + Glycerol 3-phosphate [periplasm] + Water [cytoplasm] → ADP [cytoplasm] + Glycerol 3-phosphate [cytoplasm] + proton [cytoplasm] + hydrogenphosphate [cytoplasm] | several | 3.6.3.20 | - | -
glycerol-3-phosphate transport in via proton symport irreversible, periplasmatic | Glycerol 3-phosphate [periplasm] + proton [periplasm] → Glycerol 3-phosphate [cytoplasm] + proton [cytoplasm] | several | - | - | -
Gly-Cys diffusion extracellular to periplasm | Gly-Cys [extracellular] ⇌ Gly-Cys [periplasm] | several | - | - | -
Gly-Cys ABC transporter, periplasmatic | ATP [cytoplasm] + Gly-Cys [periplasm] + Water [cytoplasm] → ADP [cytoplasm] + Gly-Cys [cytoplasm] + proton [cytoplasm] + hydrogenphosphate [cytoplasm] | several | - | - | -
Glycerol diffusion extracellular to periplasm | Glycerol [extracellular] ⇌ Glycerol [periplasm] | several | - | - | -
Glycerol Transport via Channel, periplasmatic | Glycerol [cytoplasm] ⇌ Glycerol [periplasm] | several | - | - | -
Glycyl-L-glutamine diffusion extracellular to periplasm | Glycyl-L-glutamine [extracellular] ⇌ Glycyl-L-glutamine [periplasm] | several | - | - | -
Glycyl-L-glutamine transport via ABC system, periplasmatic | ATP [cytoplasm] + Glycyl-L-glutamine [periplasm] + Water [cytoplasm] → ADP [cytoplasm] + Glycyl-L-glutamine [cytoplasm] + proton [cytoplasm] + hydrogenphosphate [cytoplasm] | several | - | - | -
Glycyl-L-glutamate diffusion extracellular to periplasm | Glycyl-L-glutamate [extracellular] ⇌ Glycyl-L-glutamate [periplasm] | several | - | - | -
Glycyl-L-glutamate transport via ABC system, periplasmatic | ATP [cytoplasm] + Glycyl-L-glutamate [periplasm] + Water [cytoplasm] → ADP [cytoplasm] + Glycyl-L-glutamate [cytoplasm] + proton [cytoplasm] + hydrogenphosphate [cytoplasm] | several | - | - | -
Glycylleucine diffusion extracellular to periplasm | Glycylleucine [extracellular] ⇌ Glycylleucine [periplasm] | several | - | - | -
Transport of Glycylleucine by the Apical Pept1 Amino Acid Transporters, periplasmatic | Glycylleucine [periplasm] + proton [periplasm] → Glycylleucine [cytoplasm] + proton [cytoplasm] | several | - | - | -
Glycyl-L-methionine diffusion extracellular to periplasm | Glycyl-L-methionine [extracellular] ⇌ Glycyl-L-methionine [periplasm] | several | - | - | -
Glycyl-L-methionine transport via ABC system, periplasmatic | ATP [cytoplasm] + Glycyl-L-methionine [periplasm] + Water [cytoplasm] → ADP [cytoplasm] + Glycyl-L-methionine [cytoplasm] + proton [cytoplasm] + hydrogenphosphate [cytoplasm] | several | - | - | -
Glycylphenylalanine diffusion extracellular to periplasm | Glycylphenylalanine [extracellular] ⇌ Glycylphenylalanine [periplasm] | several | - | - | -
Glycyl-L-phenylalanine transport via ABC system, periplasmatic | ATP [cytoplasm] + Glycylphenylalanine [periplasm] + Water [cytoplasm] → ADP [cytoplasm] + Glycylphenylalanine [cytoplasm] + proton [cytoplasm] + hydrogenphosphate [cytoplasm] | several | - | - | -
Glycylproline diffusion extracellular to periplasm | Glycylproline [extracellular] ⇌ Glycylproline [periplasm] | several | - | - | -
Glycyl-L-proline transport via ABC system, periplasmatic | ATP [cytoplasm] + Glycylproline [periplasm] + Water [cytoplasm] → ADP [cytoplasm] + Glycylproline [cytoplasm] + proton [cytoplasm] + hydrogenphosphate [cytoplasm] | several | - | - | -
Glycyl-L-tyrosine diffusion extracellular to periplasm | Glycyl-L-tyrosine [extracellular] ⇌ Glycyl-L-tyrosine [periplasm] | several | - | - | -
Glycyl-L-tyrosine transport via ABC system, periplasmatic | ATP [cytoplasm] + Glycyl-L-tyrosine [periplasm] + Water [cytoplasm] → ADP [cytoplasm] + Glycyl-L-tyrosine [cytoplasm] + proton [cytoplasm] + hydrogenphosphate [cytoplasm] | several | - | - | -
Glycine diffusion extracellular to periplasm | Glycine [extracellular] ⇌ Glycine [periplasm] | several | - | - | -
Glycine Reversible Transport via Proton Symport, periplasmatic | Glycine [periplasm] + proton [periplasm] ⇌ Glycine [cytoplasm] + proton [cytoplasm] | several | - | - | -
Guanosine diffusion extracellular to periplasm | Guanosine [extracellular] ⇌ Guanosine [periplasm] | several | - | - | -
Guanosine Transport in via Proton Symport Reversible, periplasmatic | Guanosine [periplasm] + proton [periplasm] ⇌ Guanosine [cytoplasm] + proton [cytoplasm] | several | - | - | -
Water diffusion extracellular to periplasm | Water [extracellular] ⇌ Water [periplasm] | several | - | - | -
H2O Transport via Diffusion, periplasmatic | Water [periplasm] ⇌ Water [cytoplasm] | several | - | - | -
hydrogen transport, periplasmatic | Hydrogen [cytoplasm] ⇌ Hydrogen [periplasm] | several | - | - | -
Hydrogen diffusion extracellular to periplasm | Hydrogen [extracellular] ⇌ Hydrogen [periplasm] | several | - | - | -
Hexadecanoate (n-C16:0) diffusion extracellular to periplasm | Hexadecanoate (n-C16:0) [extracellular] ⇌ Hexadecanoate (n-C16:0) [periplasm] | several | - | - | -
Hexadecanoate transport via proton symport, periplasmatic | proton [periplasm] + Hexadecanoate (n-C16:0) [periplasm] → proton [cytoplasm] + Hexadecanoate (n-C16:0) [cytoplasm] | several | - | - | -
hexanesulfonate diffusion extracellular to periplasm | hexanesulfonate [extracellular] ⇌ hexanesulfonate [periplasm] | several | - | - | -
hexanesulfonate transport via ABC system, periplasmatic | ATP [cytoplasm] + Water [cytoplasm] + hexanesulfonate [periplasm] → ADP [cytoplasm] + proton [cytoplasm] + hexanesulfonate [cytoplasm] + hydrogenphosphate [cytoplasm] | several | - | - | -
Mercury (Hg+2) ABC transporter, periplasmatic | ATP [cytoplasm] + Water [cytoplasm] + Hg2+ [cytoplasm] → ADP [cytoplasm] + proton [cytoplasm] + Hg2+ [periplasm] + hydrogenphosphate [cytoplasm] | several | - | - | -
Hg2+ diffusion extracellular to periplasm | Hg2+ [extracellular] ⇌ Hg2+ [periplasm] | several | - | - | -
L-histidine diffusion extracellular to periplasm | L-histidine [extracellular] ⇌ L-histidine [periplasm] | several | - | - | -
Transport of L-Histidine by Y+ Transporter, periplasmatic | L-histidine [cytoplasm] ⇌ L-histidine [periplasm] | several | - | - | -
L-histidine transport via ABC system, periplasmatic | ATP [cytoplasm] + Water [cytoplasm] + L-histidine [periplasm] → ADP [cytoplasm] + proton [cytoplasm] + L-histidine [cytoplasm] + hydrogenphosphate [cytoplasm] | several | 3.6.3.21 | - | -
L histidine transport in via proton symport, periplasmatic | proton [periplasm] + L-histidine [periplasm] → proton [cytoplasm] + L-histidine [cytoplasm] | several | - | - | -
Hypoxanthine diffusion extracellular to periplasm | Hypoxanthine [extracellular] ⇌ Hypoxanthine [periplasm] | several | - | - | -
Hypoxanthine transport irreversible, periplasmatic | Hypoxanthine [periplasm] → Hypoxanthine [cytoplasm] | several | - | - | -
proton diffusion extracellular to periplasm | proton [extracellular] ⇌ proton [periplasm] | several | - | - | -
L-isoleucine diffusion extracellular to periplasm | L-isoleucine [extracellular] ⇌ L-isoleucine [periplasm] | several | - | - | -
L-isoleucine transport via ABC system, periplasmatic | ATP [cytoplasm] + Water [cytoplasm] + L-isoleucine [periplasm] → ADP [cytoplasm] + proton [cytoplasm] + L-isoleucine [cytoplasm] + hydrogenphosphate [cytoplasm] | several | - | - | -
L-isoleucine reversible transport via proton symport, periplasmatic | proton [periplasm] + L-isoleucine [periplasm] ⇌ proton [cytoplasm] + L-isoleucine [cytoplasm] | several | - | - | -
Transport of L-Isoleucine  via Sodium Symport, periplasmatic | L-isoleucine [periplasm] + Sodium [periplasm] → L-isoleucine [cytoplasm] + Sodium [cytoplasm] | several | - | - | -
myo-inositol diffusion extracellular to periplasm | myo-inositol [extracellular] ⇌ myo-inositol [periplasm] | several | - | - | -
Transport of Inositol via Proton Symport, periplasmatic | proton [periplasm] + myo-inositol [periplasm] ⇌ proton [cytoplasm] + myo-inositol [cytoplasm] | several | - | - | -
Inosine diffusion extracellular to periplasm | Inosine [extracellular] ⇌ Inosine [periplasm] | several | - | - | -
Inosine Transport in via Proton Symport, Reversible, periplasmatic | proton [periplasm] + Inosine [periplasm] ⇌ proton [cytoplasm] + Inosine [cytoplasm] | several | - | - | -
Isethionic acid diffusion extracellular to periplasm | Isethionic acid [extracellular] ⇌ Isethionic acid [periplasm] | several | - | - | -
isethionate transport via ABC system, periplasmatic | ATP [cytoplasm] + Water [cytoplasm] + Isethionic acid [periplasm] → ADP [cytoplasm] + proton [cytoplasm] + Isethionic acid [cytoplasm] + hydrogenphosphate [cytoplasm] | several | - | - | -
Isoniazid diffusion extracellular to periplasm | Isoniazid [extracellular] ⇌ Isoniazid [periplasm] | several | - | - | -
Isoniazid permease, periplasmatic | Isoniazid [periplasm] ⇌ Isoniazid [cytoplasm] | several | - | - | -
Kestopentaose (4 fru, 1 glc inulin-type fructo-oligosaccharide) diffusion extracellular to periplasm | Kestopentaose (4 fru, 1 glc inulin-type fructo-oligosaccharide) [extracellular] ⇌ Kestopentaose (4 fru, 1 glc inulin-type fructo-oligosaccharide) [periplasm] | several | - | - | -
Kestotetraose (3 fru, 1 glc inulin-type fructo-oligosaccharide) diffusion extracellular to periplasm | Kestotetraose (3 fru, 1 glc inulin-type fructo-oligosaccharide) [extracellular] ⇌ Kestotetraose (3 fru, 1 glc inulin-type fructo-oligosaccharide) [periplasm] | several | - | - | -
Kestose (2 fru, 1 glc inulin-type fructo-oligosaccharide) diffusion extracellular to periplasm | Kestose (2 fru, 1 glc inulin-type fructo-oligosaccharide) [extracellular] ⇌ Kestose (2 fru, 1 glc inulin-type fructo-oligosaccharide) [periplasm] | several | - | - | -
potassium diffusion extracellular to periplasm | potassium [extracellular] ⇌ potassium [periplasm] | several | - | - | -
potassium transport via uniport reversible (facilitated diffusion), periplasmatic | potassium [periplasm] ⇌ potassium [cytoplasm] | several | - | - | -
potassium proton antiporter irreversible, periplasmatic | proton [periplasm] + potassium [cytoplasm] → proton [cytoplasm] + potassium [periplasm] | several | - | - | -
Lactulose diffusion extracellular to periplasm | Lactulose [extracellular] ⇌ Lactulose [periplasm] | several | - | - | -
Lactulose transport via proton symport, periplasmatic | proton [periplasm] + Lactulose [periplasm] ⇌ proton [cytoplasm] + Lactulose [cytoplasm] | several | - | - | -
D-lactate diffusion extracellular to periplasm | D-lactate [extracellular] ⇌ D-lactate [periplasm] | several | - | - | -
D-Lactate Transport via Proton Symport, periplasmatic | proton [periplasm] + D-lactate [periplasm] ⇌ proton [cytoplasm] + D-lactate [cytoplasm] | several | - | - | -
L-lactate diffusion extracellular to periplasm | L-lactate [extracellular] ⇌ L-lactate [periplasm] | several | - | - | -
L-Lactate Reversible Transport via Proton Symport, periplasmatic | proton [periplasm] + L-lactate [periplasm] ⇌ proton [cytoplasm] + L-lactate [cytoplasm] | several | - | - | -
Lactose diffusion extracellular to periplasm | Lactose [extracellular] ⇌ Lactose [periplasm] | several | - | - | -
lactose transport via ABC system (import), periplasmatic | ATP [cytoplasm] + Water [cytoplasm] + Lactose [periplasm] → ADP [cytoplasm] + proton [cytoplasm] + Lactose [cytoplasm] + hydrogenphosphate [cytoplasm] | several | - | - | -
Lactose transport via proton symport, periplasmatic | proton [periplasm] + Lactose [periplasm] ⇌ proton [cytoplasm] + Lactose [cytoplasm] | several | - | - | -
L-cysteate(1-) diffusion extracellular to periplasm | L-cysteate(1-) [extracellular] ⇌ L-cysteate(1-) [periplasm] | several | - | - | -
L-cysteate transport via ABC system, periplasmatic | L-cysteate(1-) [periplasm] + ATP [cytoplasm] + Water [cytoplasm] → L-cysteate(1-) [cytoplasm] + ADP [cytoplasm] + proton [cytoplasm] + hydrogenphosphate [cytoplasm] | several | - | - | -
L-leucine diffusion extracellular to periplasm | L-leucine [extracellular] ⇌ L-leucine [periplasm] | several | - | - | -
L-leucine transport via ABC system, periplasmatic | ATP [cytoplasm] + Water [cytoplasm] + L-leucine [periplasm] → ADP [cytoplasm] + proton [cytoplasm] + L-leucine [cytoplasm] + hydrogenphosphate [cytoplasm] | several | - | - | -
L-leucine reversible transport via proton symport, periplasmatic | proton [periplasm] + L-leucine [periplasm] ⇌ proton [cytoplasm] + L-leucine [cytoplasm] | several | - | - | -
Transport of L-Leucine via Sodium Symport, periplasmatic | L-leucine [periplasm] + Sodium [periplasm] → L-leucine [cytoplasm] + Sodium [cytoplasm] | several | - | - | -
Glycodeoxycholic Acid diffusion extracellular to periplasm | Glycodeoxycholic Acid [extracellular] ⇌ Glycodeoxycholic Acid [periplasm] | several | - | - | -
Maltohexaose diffusion extracellular to periplasm | Maltohexaose [extracellular] ⇌ Maltohexaose [periplasm] | several | - | - | -
maltohexaose transport via ABC system, periplasmatic | ATP [cytoplasm] + Water [cytoplasm] + Maltohexaose [periplasm] → ADP [cytoplasm] + proton [cytoplasm] + Maltohexaose [cytoplasm] + hydrogenphosphate [cytoplasm] | several | - | - | -
maltotriose diffusion extracellular to periplasm | maltotriose [extracellular] ⇌ maltotriose [periplasm] | several | - | - | -
Maltotriose transport via ABC system, periplasmatic | ATP [cytoplasm] + Water [cytoplasm] + maltotriose [periplasm] → ADP [cytoplasm] + proton [cytoplasm] + maltotriose [cytoplasm] + hydrogenphosphate [cytoplasm] | several | 3.6.3 | - | -
Maltose diffusion extracellular to periplasm | Maltose [extracellular] ⇌ Maltose [periplasm] | several | - | - | -
maltose transport via ABC system, periplasmatic | ATP [cytoplasm] + Water [cytoplasm] + Maltose [periplasm] → ADP [cytoplasm] + proton [cytoplasm] + Maltose [cytoplasm] + hydrogenphosphate [cytoplasm] | several | 3.6.3.19 | - | -
maltose transport via PEP:Pyr PTS, periplasmatic | Maltose [periplasm] + Phosphoenolpyruvate [cytoplasm] → Maltose 6-phosphate [cytoplasm] + Pyruvate [cytoplasm] | several | - | - | -
(S)-malate(2-) diffusion extracellular to periplasm | L-malate [extracellular] ⇌ L-malate [periplasm] | several | - | - | -
na1[c]/malate symporter, periplasmatic | L-malate [periplasm] + Sodium [periplasm] ⇌ L-malate [cytoplasm] + Sodium [cytoplasm] | several | - | - | -
L-malate reversible transport via proton symport, periplasmatic | proton [periplasm] + L-malate [periplasm] ⇌ proton [cytoplasm] + L-malate [cytoplasm] | several | - | - | -
Malate transport via proton symport (2 H), periplasmatic | 2 proton [periplasm] + L-malate [periplasm] → 2 proton [cytoplasm] + L-malate [cytoplasm] | several | - | - | -
D-Mannose 6-phosphate diffusion extracellular to periplasm | D-Mannose 6-phosphate [extracellular] ⇌ D-Mannose 6-phosphate [periplasm] | several | - | - | -
Mannose-6-phosphate transport via phosphate antiport, periplasmatic | D-Mannose 6-phosphate [periplasm] + 2 hydrogenphosphate [cytoplasm] → D-Mannose 6-phosphate [cytoplasm] + 2 hydrogenphosphate [periplasm] | several | - | - | -
mannotriose (beta-1,4) diffusion extracellular to periplasm | mannotriose (beta-1,4) [extracellular] ⇌ mannotriose (beta-1,4) [periplasm] | several | - | - | -
mannotriose transport via ABC transporter, periplasmatic | ATP [cytoplasm] + Water [cytoplasm] + mannotriose (beta-1,4) [periplasm] → ADP [cytoplasm] + proton [cytoplasm] + mannotriose (beta-1,4) [cytoplasm] + hydrogenphosphate [cytoplasm] | several | - | - | -
D-Mannose diffusion extracellular to periplasm | D-Mannose [extracellular] ⇌ D-Mannose [periplasm] | several | - | - | -
mannose transport via ABC transporter, periplasmatic | ATP [cytoplasm] + Water [cytoplasm] + D-Mannose [periplasm] → ADP [cytoplasm] + proton [cytoplasm] + D-Mannose [cytoplasm] + hydrogenphosphate [cytoplasm] | several | - | - | -
D-mannose transport via PEP:Pyr PTS, periplasmatic | D-Mannose [periplasm] + Phosphoenolpyruvate [cytoplasm] → D-Mannose 6-phosphate [cytoplasm] + Pyruvate [cytoplasm] | several | - | - | -
Melibiose diffusion extracellular to periplasm | Melibiose [extracellular] ⇌ Melibiose [periplasm] | several | - | - | -
melibiose transport via ABC system (import), periplasmatic | ATP [cytoplasm] + Water [cytoplasm] + Melibiose [periplasm] → ADP [cytoplasm] + proton [cytoplasm] + Melibiose [cytoplasm] + hydrogenphosphate [cytoplasm] | several | - | - | -
Melibiose transport in via symport, reversible, periplasmatic | proton [periplasm] + Melibiose [periplasm] ⇌ proton [cytoplasm] + Melibiose [cytoplasm] | several | - | - | -